Pathway: Metabolic pathways - Methylosinus sporium (part 4 of 4)
KEGG pathway mspr01100
Organism: Methylosinus sporium (Prokaryotes > Bacteria > Alphaproteobacteria > Methylosinus)
Projected from a reference pathway through KEGG orthologs, so not all of it need apply to this organism.
Only part of this genome's gene assignments is listed here.

[Further reactions]
- L-erythro-4-Hydroxyglutamate <=> L-4-Hydroxyglutamate semialdehyde. L-erythro-4-Hydroxyglutamate + NADH + H+ <=> L-4-Hydroxyglutamate semialdehyde + NAD+ + H2O (R05051, EC 1.2.1.88). Catalysed by RHH-type transcriptional regulator, proline utilization regulon repressor / proline dehydrogenase / delta 1-pyrroline-5-carboxylate dehydrogenase: putA.
- Glyoxylate <=> Glycolate. Glycolate + Acceptor <=> Glyoxylate + Reduced acceptor (R00476, EC 1.1.99.14). Catalysed by glycolate dehydrogenase FAD-binding subunit: glcE; glycolate dehydrogenase iron-sulfur subunit: glcF.
- Acetate <=> Acetyl adenylate. ATP + Acetate <=> Diphosphate + Acetyl adenylate (R00316, EC 6.2.1.1). Catalysed by acetyl-CoA synthetase: acs.
- Acetyl adenylate <=> Acetyl-CoA. Acetyl adenylate + CoA <=> AMP + Acetyl-CoA (R00236, EC 6.2.1.1). Catalysed by acetyl-CoA synthetase: acs.
- Phosphonoacetate <=> Acetate. Phosphonoacetate + H2O <=> Acetate + Orthophosphate (R00318, EC 3.11.1.2). Catalysed by phosphonoacetate hydrolase: phnA (MSP5_000117).
- Methylphosphonate <=> alpha-D-Ribose 1-methylphosphonate 5-triphosphate. ATP + Methylphosphonate <=> alpha-D-Ribose 1-methylphosphonate 5-triphosphate + Adenine (R10185, EC 2.7.8.37). Catalysed by alpha-D-ribose 1-methylphosphonate 5-triphosphate synthase subunit PhnL: phnL (MSP5_001009); alpha-D-ribose 1-methylphosphonate 5-triphosphate synthase subunit PhnH: phnH (MSP5_001013); alpha-D-ribose 1-methylphosphonate 5-triphosphate synthase subunit PhnG: phnG (MSP5_001014).
- alpha-D-Ribose 1,2-cyclic phosphate 5-phosphate <=> D-Ribose 1,5-bisphosphate. alpha-D-Ribose 1,2-cyclic phosphate 5-phosphate + H2O <=> D-Ribose 1,5-bisphosphate (R10205, EC 3.1.4.55). Catalysed by phosphoribosyl 1,2-cyclic phosphate phosphodiesterase: MSP5_000850.
- D-Ribose 1,5-bisphosphate <=> 5-Phospho-alpha-D-ribose 1-diphosphate. D-Ribose 1,5-bisphosphate + ATP <=> 5-Phospho-alpha-D-ribose 1-diphosphate + ADP (R06836, EC 2.7.4.23). Catalysed by ribose 1,5-bisphosphokinase: phnN (MSP5_001023).
- Pyruvate <=> Acetyl-CoA. Pyruvate + CoA + NAD+ <=> Acetyl-CoA + CO2 + NADH + H+ (R00209, EC 1.2.1.104). Catalysed by pyruvate dehydrogenase E1 component subunit alpha: pdhA (MSP5_001270); dihydrolipoyl dehydrogenase: lpdA; pyruvate dehydrogenase E2 component (dihydrolipoyllysine-residue acetyltransferase): MSP5_001268.
- Pyruvate <=> L-Cysteine. L-Cysteine + H2O <=> Hydrogen sulfide + Pyruvate + Ammonia (R00782, EC 4.4.1.13). Catalysed by cysteine-S-conjugate beta-lyase: metC.
- L-Cystine <=> Thiocysteine. L-Cystine + H2O <=> Pyruvate + Ammonia + Thiocysteine (R02408, EC 4.4.1.13). Catalysed by cysteine-S-conjugate beta-lyase: metC.
- L-Cysteate <=> 3-Sulfopyruvate. L-Cysteate + 2-Oxoglutarate <=> 3-Sulfopyruvate + L-Glutamate (R02433, EC 2.6.1.1). Catalysed by aspartate aminotransferase: MSP5_000576.
- Pyruvate <=> Mercaptopyruvate. Mercaptopyruvate + Thioredoxin <=> Hydrogen sulfide + Pyruvate + Thioredoxin disulfide (R03105, EC 2.8.1.2). Catalysed by thiosulfate/3-mercaptopyruvate sulfurtransferase: sseA (MSP5_002418).
- 3-Sulfinylpyruvate <=> 3-Sulfino-L-alanine. 3-Sulfino-L-alanine + 2-Oxoglutarate <=> 3-Sulfinylpyruvate + L-Glutamate (R02619, EC 2.6.1.1). Catalysed by aspartate aminotransferase: MSP5_000576.
- Mercaptopyruvate <=> L-Cysteine. L-Cysteine + 2-Oxoglutarate <=> Mercaptopyruvate + Glutamate (R00896, EC 2.6.1.1). Catalysed by aspartate aminotransferase: MSP5_000576.
- 2-Oxoglutarate <=> Succinyl-CoA. 2-Oxoglutarate + CoA + NAD+ <=> Succinyl-CoA + CO2 + NADH + H+ (R08549, EC 1.2.1.105). Catalysed by 2-oxoglutarate dehydrogenase E1 component: MSP5_001771; dihydrolipoyl dehydrogenase: lpdA; 2-oxoglutarate dehydrogenase E2 component (dihydrolipoamide succinyltransferase): odhB.
- D-Glutamate <=> D-Glutamine. D-Glutamine + H2O <=> D-Glutamate + Ammonia (R01579, EC 3.5.1.2). Catalysed by phosphoribosylformylglycinamidine synthase subunit PurQ / glutaminase: purQ.
- 2-Methylprop-2-enoyl-CoA <=> (S)-3-Hydroxyisobutyryl-CoA. 2-Methylprop-2-enoyl-CoA + H2O <=> (S)-3-Hydroxyisobutyryl-CoA (R04224, EC 4.2.1.17). Catalysed by enoyl-CoA hydratase: MSP5_003965.
- L-Phenylalanine <=> 2-Phenylacetamide. L-Phenylalanine + Oxygen <=> 2-Phenylacetamide + CO2 (R00698, EC 1.11.1.21). Catalysed by catalase-peroxidase: katG (MSP5_000863).
- L-Phenylalanine <=> L-Tyrosine. Tetrahydrobiopterin + L-Phenylalanine + Oxygen <=> Dihydrobiopterin + L-Tyrosine + H2O (R01795, EC 1.14.16.1). Catalysed by phenylalanine-4-hydroxylase: phhA (MSP5_001828).
- 4-Coumaryl alcohol <=> p-Hydroxyphenyl lignin (R04007, EC 1.11.1.21). Catalysed by catalase-peroxidase: katG.
- Coniferyl alcohol <=> Guaiacyl lignin (R02596, EC 1.11.1.21). Catalysed by catalase-peroxidase: katG.
- Sinapyl alcohol <=> Syringyl lignin (R03919, EC 1.11.1.21). Catalysed by catalase-peroxidase: katG.
- Itaconate <=> Itaconyl-CoA. ATP + Itaconate + CoA <=> ADP + Orthophosphate + Itaconyl-CoA (R02404, EC 6.2.1.5). Catalysed by succinyl-CoA synthetase alpha subunit: sucD; succinyl-CoA synthetase beta subunit: sucC.
- D-Fructose 6-phosphate <=> D-Fructose 1,6-bisphosphate. Diphosphate + D-Fructose 6-phosphate <=> Orthophosphate + D-Fructose 1,6-bisphosphate (R00764, EC 2.7.1.90). Catalysed by ATP-dependent phosphofructokinase / diphosphate-dependent phosphofructokinase: MSP5_003530.
- GTP <=> GMP. GTP + H2O <=> GMP + Diphosphate (R00426, EC 3.6.1.9). Catalysed by nucleoside triphosphate diphosphatase: mazG.
- Guanine <=> GMP. GMP + Diphosphate <=> Guanine + 5-Phospho-alpha-D-ribose 1-diphosphate (R01229, EC 2.4.2.22). Catalysed by xanthine phosphoribosyltransferase: gpt (MSP5_001934).
- Xanthine <=> Xanthosine 5'-phosphate. Xanthosine 5'-phosphate + Diphosphate <=> Xanthine + 5-Phospho-alpha-D-ribose 1-diphosphate (R02142, EC 2.4.2.22). Catalysed by xanthine phosphoribosyltransferase: gpt.
- Xanthosine 5'-phosphate <=> Xanthosine. Xanthosine 5'-phosphate + H2O <=> Xanthosine + Orthophosphate (R02719, EC 3.1.3.5). Catalysed by 5'/3'-nucleotidase: surE.
- dGTP <=> dGMP. dGTP + H2O <=> dGMP + Diphosphate (R01855, EC 3.6.1.-). Catalysed by XTP/dITP diphosphohydrolase: rdgB (MSP5_001421).
- Deoxyguanosine <=> dGMP. dGMP + H2O <=> Deoxyguanosine + Orthophosphate (R01968, EC 3.1.3.5). Catalysed by 5'/3'-nucleotidase: surE.
- Tetrahydrofolate <=> 10-Formyltetrahydrofolate. L-Methionyl-tRNA + 10-Formyltetrahydrofolate <=> Tetrahydrofolate + N-Formylmethionyl-tRNA (R03940, EC 2.1.2.9). Catalysed by methionyl-tRNA formyltransferase: fmt (MSP5_002678).
- Tetrahydrofolate <=> 5,10-Methenyltetrahydrofolate. 5'-Phosphoribosylglycinamide + 5,10-Methenyltetrahydrofolate + H2O <=> 5'-Phosphoribosyl-N-formylglycinamide + Tetrahydrofolate (R04326, EC 2.1.2.2). Catalysed by phosphoribosylglycinamide formyltransferase 1: purN.
- Thiosulfate <=> Sulfite. Thiosulfate + Cyanide ion <=> Sulfite + Thiocyanate (R01931, EC 2.8.1.1). Catalysed by thiosulfate/3-mercaptopyruvate sulfurtransferase: sseA; thiosulfate sulfurtransferase: glpE (MSP5_001513).
- ATP <=> AMP. ATP + H2O <=> AMP + Diphosphate (R00087, EC 3.6.1.9). Catalysed by nucleoside triphosphate diphosphatase: mazG.
- 3',5'-Cyclic AMP <=> AMP. 3',5'-Cyclic AMP + H2O <=> AMP (R00191, EC 3.1.4.53). Catalysed by 3',5'-cyclic-AMP phosphodiesterase: MSP5_001017.
- dAMP <=> Deoxyadenosine. dAMP + H2O <=> Deoxyadenosine + Orthophosphate (R02088, EC 3.1.3.5). Catalysed by 5'/3'-nucleotidase: surE.
- Dimethyl sulfone <=> Methanesulfonic acid. Dimethyl sulfone + 2 Reduced FMN + 2 Oxygen <=> Methanesulfonic acid + Formaldehyde + 2 FMN + 2 H2O (R10203, EC 1.14.14.35). Catalysed by dimethylsulfone monooxygenase: sfnG (MSP5_003788).
- Cob(I)yrinate a,c diamide <=> Adenosyl cobyrinate a,c diamide. Cob(I)yrinate a,c diamide + ATP <=> Adenosyl cobyrinate a,c diamide + Triphosphate (R05220, EC 2.5.1.17). Catalysed by cob(I)alamin adenosyltransferase: cobO.
- Dimethylallyl diphosphate <=> tRNA containing 6-isopentenyladenosine. Dimethylallyl diphosphate + tRNA adenine <=> Diphosphate + tRNA containing 6-isopentenyladenosine (R01122, EC 2.5.1.75). Catalysed by tRNA dimethylallyltransferase: miaA (MSP5_000215).
- 3-Methyl-2-oxobutanoic acid <=> [Dihydrolipoyllysine-residue (2-methylpropanoyl)transferase] S-(2-methylpropanoyl)dihydrolipoyllysine. 3-Methyl-2-oxobutanoic acid + Enzyme N6-(lipoyl)lysine <=> [Dihydrolipoyllysine-residue (2-methylpropanoyl)transferase] S-(2-methylpropanoyl)dihydrolipoyllysine + CO2 (R01701, EC 1.2.4.4). Catalysed by 2-oxoisovalerate dehydrogenase E1 component subunit alpha: pdhA.
- 2-Oxobutanoate <=> 2-(alpha-Hydroxypropyl)thiamine diphosphate. 2-Oxobutanoate + Thiamin diphosphate <=> 2-(alpha-Hydroxypropyl)thiamine diphosphate + CO2 (R10996, EC 1.2.4.4). Catalysed by 2-oxoisovalerate dehydrogenase E1 component subunit alpha: pdhA.
- 2-(alpha-Hydroxypropyl)thiamine diphosphate <=> Enzyme N6-(S-propyldihydrolipoyl)lysine. 2-(alpha-Hydroxypropyl)thiamine diphosphate + Enzyme N6-(lipoyl)lysine <=> Enzyme N6-(S-propyldihydrolipoyl)lysine + Thiamin diphosphate (R10997, EC 1.2.4.4). Catalysed by 2-oxoisovalerate dehydrogenase E1 component subunit alpha: pdhA.
- (S)-3-Methyl-2-oxopentanoic acid <=> [Dihydrolipoyllysine-residue (2-methylpropanoyl)transferase] S-(2-methylbutanoyl)dihydrolipoyllysine. (S)-3-Methyl-2-oxopentanoic acid + Enzyme N6-(lipoyl)lysine <=> [Dihydrolipoyllysine-residue (2-methylpropanoyl)transferase] S-(2-methylbutanoyl)dihydrolipoyllysine + CO2 (R04225, EC 1.2.4.4). Catalysed by 2-oxoisovalerate dehydrogenase E1 component subunit alpha: pdhA.
- D-Fructose 1-phosphate <=> Glycerone phosphate. D-Fructose 1-phosphate <=> Glycerone phosphate + D-Glyceraldehyde (R02568, EC 4.1.2.13). Catalysed by fructose-bisphosphate aldolase, class II: fba.
- CTP <=> CMP. CTP + H2O <=> CMP + Diphosphate (R00515, EC 3.6.1.9). Catalysed by nucleoside triphosphate diphosphatase: mazG.
- CMP <=> Cytidine. CMP + H2O <=> Cytidine + Orthophosphate (R00511, EC 3.1.3.5). Catalysed by 5'/3'-nucleotidase: surE.
- CDP <=> CMP. ATP + CMP <=> ADP + CDP (R00512, EC 2.7.4.25). Catalysed by CMP/dCMP kinase: cmk (MSP5_001183).
- dUDP <=> dUMP. ATP + dUMP <=> ADP + dUDP (R02098, EC 2.7.4.9). Catalysed by dTMP kinase: tmk.
- L-Lysine <=> (3S)-3,6-Diaminohexanoate (R00461, EC 5.4.3.2). Catalysed by lysine 2,3-aminomutase: MSP5_003816.
- N-Acetyl-D-glucosamine <=> N-Acetyl-alpha-D-glucosamine 1-phosphate. N-Acetyl-D-glucosamine + ATP <=> N-Acetyl-alpha-D-glucosamine 1-phosphate + ADP (R08968, EC 2.7.1.162, 2.7.1.-). Catalysed by N-acetylmuramate 1-kinase: tsaE.
- Uroporphyrinogen I <=> Coproporphyrinogen I. Uroporphyrinogen I <=> Coproporphyrinogen I + 4 CO2 (R04972, EC 4.1.1.37). Catalysed by uroporphyrinogen decarboxylase: hemE.
- Hydroxyproline <=> L-1-Pyrroline-3-hydroxy-5-carboxylate. Hydroxyproline + NAD+ <=> L-1-Pyrroline-3-hydroxy-5-carboxylate + NADH + H+ (R03291, EC 1.5.1.2). Catalysed by pyrroline-5-carboxylate reductase: proC.
- Hydroxyproline <=> L-1-Pyrroline-3-hydroxy-5-carboxylate. Hydroxyproline + NADP+ <=> L-1-Pyrroline-3-hydroxy-5-carboxylate + NADPH + H+ (R03293, EC 1.5.1.2). Catalysed by pyrroline-5-carboxylate reductase: proC.
- UMP <=> UTP. UTP + H2O <=> UMP + Diphosphate (R00662, EC 3.6.1.9). Catalysed by nucleoside triphosphate diphosphatase: mazG.
- UMP <=> Uridine. UMP + H2O <=> Uridine + Orthophosphate (R00963, EC 3.1.3.5). Catalysed by 5'/3'-nucleotidase: surE.
- Links Ubiquinol and Ubiquinone. 2 Ubiquinol + Oxygen + 4 H+ <=> 2 Ubiquinone + 2 H2O + 4 H+ (R11325, EC 7.1.1.7). Catalysed by cytochrome bd ubiquinol oxidase subunit II: cydB (MSP5_002879).
- UDP-N-acetylmuramoyl-L-alanyl-D-glutamyl-6-carboxy-L-lysyl-D-alanyl-D-alanine <=> Undecaprenyl-diphospho-N-acetylmuramoyl-L-alanyl-D-glutamyl-meso-2,6-diaminopimeloyl-D-alanyl-D-alanine. UDP-N-acetylmuramoyl-L-alanyl-D-glutamyl-6-carboxy-L-lysyl-D-alanyl-D-alanine + di-trans,poly-cis-Undecaprenyl phosphate <=> UMP + Undecaprenyl-diphospho-N-acetylmuramoyl-L-alanyl-D-glutamyl-meso-2,6-diaminopimeloyl-D-alanyl-D-alanine (R05630, EC 2.7.8.13). Catalysed by phospho-N-acetylmuramoyl-pentapeptide-transferase: mraY (MSP5_001249).
- Undecaprenyl-diphospho-N-acetylmuramoyl-L-alanyl-D-glutamyl-meso-2,6-diaminopimeloyl-D-alanyl-D-alanine <=> Undecaprenyl-diphospho-N-acetylmuramoyl-(N-acetylglucosamine)-L-alanyl-D-glutamyl-meso-2,6-diaminopimeloyl-D-alanyl-D-alanine. Undecaprenyl-diphospho-N-acetylmuramoyl-L-alanyl-D-glutamyl-meso-2,6-diaminopimeloyl-D-alanyl-D-alanine + UDP-N-acetyl-alpha-D-glucosamine <=> Undecaprenyl-diphospho-N-acetylmuramoyl-(N-acetylglucosamine)-L-alanyl-D-glutamyl-meso-2,6-diaminopimeloyl-D-alanyl-D-alanine + UDP (R05032, EC 2.4.1.227). Catalysed by UDP-N-acetylglucosamine--N-acetylmuramyl-(pentapeptide) pyrophosphoryl-undecaprenol N-acetylglucosamine transferase: murG (MSP5_001246).
- UDP-glucose <=> D-Glucose 1-phosphate. UDP-glucose + H2O <=> UMP + D-Glucose 1-phosphate (R00287, EC 3.6.1.9). Catalysed by nucleoside triphosphate diphosphatase: mazG.
- alpha,alpha'-Trehalose 6-phosphate <=> alpha,alpha-Trehalose. alpha,alpha'-Trehalose 6-phosphate + H2O <=> alpha,alpha-Trehalose + Orthophosphate (R02778, EC 3.1.3.12). Catalysed by trehalose 6-phosphate phosphatase: otsB (MSP5_002492).
- UDP-glucose <=> Cellulose. UDP-glucose + Cellulose <=> UDP + Cellulose (R02889, EC 2.4.1.12). Catalysed by cellulose synthase (UDP-forming): bcsA (MSP5_002925).
- 3-Hydroxyanthranilate <=> Cinnavalininate. 2 3-Hydroxyanthranilate + 4 Oxygen <=> Cinnavalininate + 2 Superoxide + 2 Hydrogen peroxide + 2 H+ (R02670, EC 1.11.1.21). Catalysed by catalase-peroxidase: katG.
- Nicotinate D-ribonucleotide <=> Deamino-NAD+. Deamino-NAD+ + H2O <=> AMP + Nicotinate D-ribonucleotide (R03004, EC 3.6.1.9). Catalysed by nucleoside triphosphate diphosphatase: mazG.
- Nicotinate D-ribonucleotide <=> Nicotinate D-ribonucleoside. Nicotinate D-ribonucleotide + H2O <=> Nicotinate D-ribonucleoside + Orthophosphate (R03346, EC 3.1.3.5). Catalysed by 5'/3'-nucleotidase: surE.
- dGDP <=> dGMP. ATP + dGMP <=> ADP + dGDP (R02090, EC 2.7.4.8). Catalysed by guanylate kinase: gmk.
- dCDP <=> dCMP. ATP + dCMP <=> ADP + dCDP (R01665, EC 2.7.4.25). Catalysed by CMP/dCMP kinase: cmk.
- Links Enzyme N6-(lipoyl)lysine + 4-Methyl-2-oxopentanoate and [Dihydrolipoyllysine-residue (2-methylpropanoyl)transferase] S-(3-methylbutanoyl)dihydrolipoyllysine. 4-Methyl-2-oxopentanoate + Enzyme N6-(lipoyl)lysine <=> [Dihydrolipoyllysine-residue (2-methylpropanoyl)transferase] S-(3-methylbutanoyl)dihydrolipoyllysine + CO2 (R01702, EC 1.2.4.4). Catalysed by 2-oxoisovalerate dehydrogenase E1 component subunit alpha: pdhA.
- L-Alanine <=> Pyruvate. L-Alanine + NAD+ + H2O <=> Pyruvate + Ammonia + NADH + H+ (R00396, EC 1.4.1.1). Catalysed by alanine dehydrogenase: ald (MSP5_002611).
- L-Alanine <=> D-Alanine (R00401, EC 5.1.1.1). Catalysed by alanine racemase: alr (MSP5_001441).
- Formate <=> CO2. Formate + NAD+ <=> H+ + CO2 + NADH (R00519, EC 1.17.1.9). Catalysed by formate dehydrogenase major subunit: fdhF (MSP5_000962), fdhF (MSP5_002901).
- Formate <=> Oxalate. Oxalate <=> Formate + CO2 (R00522, EC 4.1.1.2). Catalysed by oxalate decarboxylase: MSP5_001395.
- Indole <=> L-Tryptophan. L-Serine + Indole <=> L-Tryptophan + H2O (R00674, EC 4.2.1.20). Catalysed by tryptophan synthase alpha chain: trpA.
- Pyridoxal phosphate <=> Pyridoxamine phosphate. Pyridoxamine phosphate + H2O + Oxygen <=> Pyridoxal phosphate + Ammonia + Hydrogen peroxide (R00277, EC 1.4.3.5). Catalysed by pyridoxamine 5'-phosphate oxidase: pdxH.
- dTTP <=> dTMP. dTTP + H2O <=> dTMP + Diphosphate (R11323, EC 3.6.1.9). Catalysed by nucleoside triphosphate diphosphatase: mazG.
- Thymidine <=> dTMP. dTMP + H2O <=> Thymidine + Orthophosphate (R01569, EC 3.1.3.5). Catalysed by 5'/3'-nucleotidase: surE.
- 7,8-Diaminononanoate <=> 8-Amino-7-(carboxyamino)nonanoate. 7,8-Diaminononanoate + CO2 <=> 8-Amino-7-(carboxyamino)nonanoate (R12933, EC 6.3.3.3). Catalysed by dethiobiotin synthetase: bioD.
- Tetrahydrobiopterin <=> 4a-Hydroxytetrahydrobiopterin. L-Phenylalanine + Tetrahydrobiopterin + Oxygen <=> L-Tyrosine + 4a-Hydroxytetrahydrobiopterin (R07211, EC 1.14.16.1). Catalysed by phenylalanine-4-hydroxylase: phhA.
- Reduced FMN <=> Dimethylbenzimidazole. Reduced FMN + Oxygen <=> Dimethylbenzimidazole + D-Erythrose 4-phosphate + H2O (R09083, EC 1.13.11.79). Catalysed by 5,6-dimethylbenzimidazole synthase: bluB (MSP5_001310).
- 5,6,7,8-Tetrahydromethanopterin + Formaldehyde <=> 5,10-Methylenetetrahydromethanopterin. 5,6,7,8-Tetrahydromethanopterin + Formaldehyde <=> 5,10-Methylenetetrahydromethanopterin + H2O (R08058, EC 4.2.1.147). Catalysed by 5,6,7,8-tetrahydromethanopterin hydro-lyase: fae (MSP5_002064), fae (MSP5_003143), fae (MSP5_003256), fae (MSP5_003257).
- Propanoate <=> Propanoyl-CoA. ATP + Propanoate + CoA <=> AMP + Diphosphate + Propanoyl-CoA (R00925, EC 6.2.1.1). Catalysed by acetyl-CoA synthetase: acs.
- D-Tagatose 6-phosphate <=> D-Tagatose 1,6-bisphosphate. D-Tagatose 6-phosphate + ATP <=> D-Tagatose 1,6-bisphosphate + ADP (R03236, EC 2.7.1.11). Catalysed by ATP-dependent phosphofructokinase / diphosphate-dependent phosphofructokinase: MSP5_003530.
- L-Glutamate 5-semialdehyde <=> L-Glutamate. L-Glutamate 5-semialdehyde + NAD+ + H2O <=> L-Glutamate + NADH + H+ (R00245, EC 1.2.1.88). Catalysed by RHH-type transcriptional regulator, proline utilization regulon repressor / proline dehydrogenase / delta 1-pyrroline-5-carboxylate dehydrogenase: putA.
- 3'-Phosphoadenylyl sulfate <=> Adenylyl sulfate. 3'-Phosphoadenylyl sulfate + H2O <=> Adenylyl sulfate + Orthophosphate (R00508, EC 3.1.3.7). Catalysed by 3'(2'), 5'-bisphosphate nucleotidase: cysQ (MSP5_003556).
- N-Acetyl-D-glucosamine 6-phosphate <=> D-Glucosamine 6-phosphate. N-Acetyl-D-glucosamine 6-phosphate + H2O <=> D-Glucosamine 6-phosphate + Acetate (R02059, EC 3.5.1.25). Catalysed by N-acetylglucosamine-6-phosphate deacetylase: nagA (MSP5_003099).
- CDP-diacylglycerol <=> Phosphatidylglycerophosphate. CDP-diacylglycerol + sn-Glycerol 3-phosphate <=> CMP + Phosphatidylglycerophosphate (R01801, EC 2.7.8.5). Catalysed by CDP-diacylglycerol---glycerol-3-phosphate 3-phosphatidyltransferase: pgsA (MSP5_001448).
- D-Glucose 6-phosphate <=> D-Fructose 6-phosphate (R00771, EC 5.3.1.9). Catalysed by glucose-6-phosphate isomerase: pgi.
- Glutathione <=> Cys-Gly. Glutathione + H2O <=> Cys-Gly + L-Glutamate (R00494, EC 3.4.19.13). Catalysed by gamma-glutamyltranspeptidase / glutathione hydrolase: ggt (MSP5_001624).
- Cys-Gly <=> Glycine + L-Cysteine. Cys-Gly + H2O <=> L-Cysteine + Glycine (R00899, EC 3.4.11.2). Catalysed by aminopeptidase N: pepN (MSP5_001548).
- Glutathione <=> (5-L-Glutamyl)-L-amino acid. Glutathione + L-Amino acid <=> Cys-Gly + (5-L-Glutamyl)-L-amino acid (R01262, EC 2.3.2.2). Catalysed by gamma-glutamyltranspeptidase / glutathione hydrolase: ggt.
- R-S-Glutathione <=> R-S-Cysteinylglycine. R-S-Glutathione + H2O <=> R-S-Cysteinylglycine + L-Glutamate (R03916, EC 2.3.2.2). Catalysed by gamma-glutamyltranspeptidase / glutathione hydrolase: ggt.
- R-S-Cysteinylglycine <=> S-Substituted L-cysteine. R-S-Cysteinylglycine + H2O <=> S-Substituted L-cysteine + Glycine (R04951, EC 3.4.11.2). Catalysed by aminopeptidase N: pepN.
- Glutathione disulfide <=> Glutathione. 2 Glutathione + NADP+ <=> Glutathione disulfide + NADPH + H+ (R00115, EC 1.8.1.7). Catalysed by glutathione reductase (NADPH): gor (MSP5_002572).
- L-Asparagine <=> L-Aspartate. ATP + L-Aspartate + L-Glutamine + H2O <=> AMP + Diphosphate + L-Asparagine + L-Glutamate (R00578, EC 6.3.5.4). Catalysed by asparagine synthase (glutamine-hydrolysing): asnB (MSP5_002374), asnB (MSP5_002377), asnB (MSP5_002381), asnB (MSP5_002391), asnB (MSP5_002525).
- ITP <=> IMP. ITP + H2O <=> IMP + Diphosphate (R00720, EC 3.6.1.66). Catalysed by XTP/dITP diphosphohydrolase: rdgB; nucleoside triphosphate diphosphatase: mazG.
- ITP <=> IDP. ATP + IDP <=> ADP + ITP (R00722, EC 2.7.4.6). Catalysed by nucleoside-diphosphate kinase: ndk.
- Acyl-[acyl-carrier protein] <=> trans-2,3-Dehydroacyl-[acyl-carrier protein]. Acyl-[acyl-carrier protein] + NADP+ <=> trans-2,3-Dehydroacyl-[acyl-carrier protein] + NADPH + H+ (R01404, EC 1.3.1.10). Catalysed by enoyl-[acyl-carrier protein] reductase I: fabI.
- Cob(I)alamin <=> Cobamide coenzyme. ATP + Cob(I)alamin <=> Triphosphate + Cobamide coenzyme (R01492, EC 2.5.1.17). Catalysed by cob(I)alamin adenosyltransferase: cobO.
- Deoxycytidine <=> dCMP. dCMP + H2O <=> Deoxycytidine + Orthophosphate (R01664, EC 3.1.3.5). Catalysed by 5'/3'-nucleotidase: surE.
- Pyridoxal <=> Pyridoxamine. Pyridoxamine + H2O + Oxygen <=> Pyridoxal + Ammonia + Hydrogen peroxide (R01710, EC 1.4.3.5). Catalysed by pyridoxamine 5'-phosphate oxidase: pdxH.
- Pyridoxal <=> Pyridoxine. Pyridoxine + Oxygen <=> Pyridoxal + Hydrogen peroxide (R01711, EC 1.4.3.5). Catalysed by pyridoxamine 5'-phosphate oxidase: pdxH.
- (R)-S-Lactoylglutathione <=> (R)-Lactate. (R)-S-Lactoylglutathione + H2O <=> Glutathione + (R)-Lactate (R01736, EC 3.1.2.6). Catalysed by hydroxyacylglutathione hydrolase: gloB (MSP5_001342).
- Nicotinamide-beta-riboside <=> Nicotinamide D-ribonucleotide. Nicotinamide D-ribonucleotide + H2O <=> Nicotinamide-beta-riboside + Orthophosphate (R02323, EC 3.1.3.5). Catalysed by 5'/3'-nucleotidase: surE.
- Nicotinamide D-ribonucleotide <=> NAD+. NAD+ + H2O <=> AMP + Nicotinamide D-ribonucleotide (R00103, EC 3.6.1.9). Catalysed by nucleoside triphosphate diphosphatase: mazG.
- Deoxyuridine <=> dUMP. dUMP + H2O <=> Deoxyuridine + Orthophosphate (R02102, EC 3.1.3.5). Catalysed by 5'/3'-nucleotidase: surE.
- beta-D-Fructose 6-phosphate <=> alpha-D-Glucose 6-phosphate. alpha-D-Glucose 6-phosphate <=> beta-D-Fructose 6-phosphate (R02740, EC 5.3.1.9). Catalysed by glucose-6-phosphate isomerase: pgi.
- (3R)-3-Hydroxyacyl-[acyl-carrier protein] <=> trans-2,3-Dehydroacyl-[acyl-carrier protein]. (3R)-3-Hydroxyacyl-[acyl-carrier protein] <=> trans-2,3-Dehydroacyl-[acyl-carrier protein] + H2O (R10208, EC 4.2.1.59). Catalysed by 3-hydroxyacyl-[acyl-carrier protein] dehydratase / trans-2-decenoyl-[acyl-carrier protein] isomerase: fabA.
- UDP-N-acetylmuramoyl-L-alanine <=> UDP-N-acetylmuramoyl-L-alanyl-D-glutamate. ATP + UDP-N-acetylmuramoyl-L-alanine + D-Glutamate <=> ADP + Orthophosphate + UDP-N-acetylmuramoyl-L-alanyl-D-glutamate (R02783, EC 6.3.2.9). Catalysed by UDP-N-acetylmuramoylalanine--D-glutamate ligase: murD (MSP5_001248).
- UDPMurNAc(oyl-L-Ala-D-gamma-Glu-L-Lys-D-Ala-D-Ala) <=> MurAc(oyl-L-Ala-D-gamma-Glu-L-Lys-D-Ala-D-Ala)-diphospho-undecaprenol. UDPMurNAc(oyl-L-Ala-D-gamma-Glu-L-Lys-D-Ala-D-Ala) + di-trans,poly-cis-Undecaprenyl phosphate <=> UMP + MurAc(oyl-L-Ala-D-gamma-Glu-L-Lys-D-Ala-D-Ala)-diphospho-undecaprenol (R05629, EC 2.7.8.13). Catalysed by phospho-N-acetylmuramoyl-pentapeptide-transferase: mraY.
- MurAc(oyl-L-Ala-D-gamma-Glu-L-Lys-D-Ala-D-Ala)-diphospho-undecaprenol <=> Undecaprenyl-diphospho-N-acetylmuramoyl-(N-acetylglucosamine)-L-alanyl-gamma-D-glutamyl-L-lysyl-D-alanyl-D-alanine. MurAc(oyl-L-Ala-D-gamma-Glu-L-Lys-D-Ala-D-Ala)-diphospho-undecaprenol + UDP-N-acetyl-alpha-D-glucosamine <=> Undecaprenyl-diphospho-N-acetylmuramoyl-(N-acetylglucosamine)-L-alanyl-gamma-D-glutamyl-L-lysyl-D-alanyl-D-alanine + UDP (R05662, EC 2.4.1.227). Catalysed by UDP-N-acetylglucosamine--N-acetylmuramyl-(pentapeptide) pyrophosphoryl-undecaprenol N-acetylglucosamine transferase: murG.
- XTP <=> Xanthosine 5'-phosphate. XTP + H2O <=> Xanthosine 5'-phosphate + Diphosphate (R02720, EC 3.6.1.66). Catalysed by XTP/dITP diphosphohydrolase: rdgB.
- Pantetheine <=> Pantetheine 4'-phosphate. ATP + Pantetheine <=> ADP + Pantetheine 4'-phosphate (R02971, EC 2.7.1.33). Catalysed by type I pantothenate kinase: coaA.
- 2',3'-Cyclic AMP <=> 3'-AMP. 2',3'-Cyclic AMP + H2O <=> 3'-AMP (R03537, EC 3.1.4.16). Catalysed by 2',3'-cyclic-nucleotide 2'-phosphodiesterase: MSP5_000100.
- 3'-AMP <=> Adenosine. 3'-AMP + H2O <=> Adenosine + Orthophosphate (R01562, EC 3.1.3.6). Catalysed by 5'/3'-nucleotidase: surE.
- 2',3'-Cyclic UMP <=> 3'-UMP. 2',3'-Cyclic UMP + H2O <=> 3'-UMP (R03538, EC 3.1.4.16). Catalysed by 2',3'-cyclic-nucleotide 2'-phosphodiesterase: MSP5_000100.
- 3'-UMP <=> Uridine. 3'-UMP + H2O <=> Uridine + Orthophosphate (R01877, EC 3.1.3.6). Catalysed by 5'/3'-nucleotidase: surE.
- Carbamate <=> Carbamoyl phosphate. ATP + Carbamate <=> ADP + Carbamoyl phosphate (R01395, EC 6.3.5.5). Catalysed by carbamoyl-phosphate synthase large subunit: carB; carbamoyl-phosphate synthase small subunit: carA.
- Glutaminyl-tRNA <=> L-Glutamyl-tRNA(Gln). Glutaminyl-tRNA + L-Glutamate + Orthophosphate + ADP <=> L-Glutamyl-tRNA(Gln) + L-Glutamine + ATP + H2O (R03905, EC 6.3.5.7). Catalysed by aspartyl-tRNA(Asn)/glutamyl-tRNA(Gln) amidotransferase subunit B: gatB (MSP5_000595); aspartyl-tRNA(Asn)/glutamyl-tRNA(Gln) amidotransferase subunit C: gatC (MSP5_000591).
- 2',3'-Cyclic CMP <=> 3'-CMP. 2',3'-Cyclic CMP + H2O <=> 3'-CMP (R03929, EC 3.1.4.16). Catalysed by 2',3'-cyclic-nucleotide 2'-phosphodiesterase: MSP5_000100.
- 3'-CMP <=> Cytidine. 3'-CMP + H2O <=> Cytidine + Orthophosphate (R02370, EC 3.1.3.6). Catalysed by 5'/3'-nucleotidase: surE.
- 3-Hydroxyisovaleryl-CoA <=> 3-Methylcrotonyl-CoA. 3-Hydroxyisovaleryl-CoA <=> 3-Methylcrotonyl-CoA + H2O (R04137, EC 4.2.1.17). Catalysed by enoyl-CoA hydratase: MSP5_003965.
- (2S,3S)-3-Hydroxy-2-methylbutanoyl-CoA <=> 2-Methylbut-2-enoyl-CoA. (2S,3S)-3-Hydroxy-2-methylbutanoyl-CoA <=> 2-Methylbut-2-enoyl-CoA + H2O (R04204, EC 4.2.1.17). Catalysed by enoyl-CoA hydratase: MSP5_003965.
- L-Selenocystathionine <=> Selenohomocysteine. L-Selenocystathionine + H2O <=> Selenohomocysteine + Ammonia + Pyruvate (R04941, EC 4.4.1.13). Catalysed by cysteine-S-conjugate beta-lyase: metC.
- Selenohomocysteine <=> L-Selenomethionine. Selenohomocysteine + 5-Methyltetrahydropteroyltri-L-glutamate <=> L-Selenomethionine + Tetrahydropteroyltri-L-glutamate (R09365, EC 2.1.1.13). Catalysed by 5-methyltetrahydrofolate--homocysteine methyltransferase: metH.
- 2',3'-Cyclic GMP <=> Guanosine 3'-phosphate. 2',3'-Cyclic GMP + H2O <=> Guanosine 3'-phosphate (R05135, EC 3.1.4.16). Catalysed by 2',3'-cyclic-nucleotide 2'-phosphodiesterase: MSP5_000100.
- Guanosine 3'-phosphate <=> Guanosine. Guanosine 3'-phosphate + H2O <=> Guanosine + Orthophosphate (R02148, EC 3.1.3.6). Catalysed by 5'/3'-nucleotidase: surE.
- Cobalt-precorrin 3 <=> Cobalt-precorrin 4. Cobalt-precorrin 3 + S-Adenosyl-L-methionine <=> Cobalt-precorrin 4 + S-Adenosyl-L-homocysteine (R05809, EC 2.1.1.131). Catalysed by precorrin-3B C17-methyltransferase / cobalt-factor III methyltransferase: cobJ.
- gamma-L-Glutamyl-L-2-aminobutyrate <=> Ophthalmate. ATP + gamma-L-Glutamyl-L-2-aminobutyrate + Glycine <=> ADP + Orthophosphate + Ophthalmate (R10994, EC 6.3.2.3). Catalysed by glutathione synthase: gshB.
- Acyl-[acyl-carrier protein] <=> Acyl phosphate. Acyl-[acyl-carrier protein] + Orthophosphate <=> Acyl phosphate + Acyl-carrier protein (R12240, EC 2.3.1.274). Catalysed by phosphate acyltransferase: plsX (MSP5_001456).
- Acyl-[acyl-carrier protein] + Malonyl-[acyl-carrier protein] <=> 3-Oxoacyl-[acyl-carrier protein] + CO2 + Acyl-carrier protein (R02768, EC 2.3.1.179, 2.3.1.41). Catalysed by 3-oxoacyl-[acyl-carrier-protein] synthase I: fabB; 3-oxoacyl-[acyl-carrier-protein] synthase II: fabF.

[Other genes on the map]
- ccoN (MSP5_002351): cytochrome c oxidase cbb3-type subunit I [K00404; EC 7.1.1.9]
- ccoO (MSP5_002352): cytochrome c oxidase cbb3-type subunit II [K00405]
- ccoP (MSP5_002354): cytochrome c oxidase cbb3-type subunit III [K00406]
- petA (MSP5_001477): ubiquinol-cytochrome c reductase iron-sulfur subunit [K00411; EC 7.1.1.8]
- MSP5_001476: cytochrome b/b6 [K00412]
- cydX (MSP5_002878): cytochrome bd-I ubiquinol oxidase subunit X [K00424; EC 7.1.1.7]
- atpA (MSP5_002213): F-type H+/Na+-transporting ATPase subunit alpha [K02111; EC 7.1.2.2, 7.2.2.1]
- atpD (MSP5_002211): F-type H+/Na+-transporting ATPase subunit beta [K02112; EC 7.1.2.2, 7.2.2.1]
- ctaD (MSP5_002239): cytochrome c oxidase subunit I [K02274; EC 7.1.1.9]
- coxB (MSP5_002240): cytochrome c oxidase subunit II [K02275; EC 7.1.1.9]
- MSP5_002458: VWA domain-containing protein [K16259]

[Modules complete in this genome]
- Valine/isoleucine biosynthesis, pyruvate => valine / 2-oxobutanoate => isoleucine (M00019)
- Cysteine biosynthesis, serine => cysteine (M00021)
- Tryptophan biosynthesis, chorismate => tryptophan (M00023)
- Histidine biosynthesis, PRPP => histidine (M00026)
- Ornithine biosynthesis, glutamate => ornithine (M00028)
- Formaldehyde assimilation, serine pathway (M00346)
- De novo purine biosynthesis, PRPP + glutamine => IMP (M00048)
- Adenine ribonucleotide biosynthesis, IMP => ADP,ATP (M00049)
- Cytochrome c oxidase, cbb3-type (M00156)
- Polyamine biosynthesis, arginine => ornithine => putrescine (M00134)
- Leucine degradation, leucine => acetoacetate + acetyl-CoA (M00036)
- beta-Oxidation, acyl-CoA synthesis (M00086)
- NADH:quinone oxidoreductase, prokaryotes (M00144)
- Succinate dehydrogenase, prokaryotes (M00149)
- Citrate cycle, first carbon oxidation, oxaloacetate => 2-oxoglutarate (M00010)
- Citrate cycle, second carbon oxidation, 2-oxoglutarate => oxaloacetate (M00011)
- Glycolysis, core module involving three-carbon compounds (M00002)
- Proline biosynthesis, glutamate => proline (M00015)
- Lysine biosynthesis, succinyl-DAP pathway, aspartate => lysine (M00016)
- Coenzyme A biosynthesis, pantothenate => CoA (M00120)
- Biotin biosynthesis, pimeloyl-ACP/CoA => biotin (M00123)
- Assimilatory sulfate reduction, sulfate => H2S (M00176)
- Cytochrome bc1 complex respiratory unit (M00151)
- Cytochrome c oxidase, prokaryotes (M00155)
- Assimilatory nitrate reduction, nitrate => ammonia (M00531)
- Isoleucine biosynthesis, threonine => 2-oxobutanoate => isoleucine (M00570)
- F-type ATPase, prokaryotes and chloroplasts (M00157)
- Leucine biosynthesis, 2-oxoisovalerate => 2-oxoisocaproate (M00432)
- Fatty acid biosynthesis, elongation (M00083)
- CAM (Crassulacean acid metabolism), dark (M00168)
- Phosphatidylcholine (PC) biosynthesis, PE => PC (M00091)
- CAM (Crassulacean acid metabolism), light (M00169)
- Arginine biosynthesis, ornithine => arginine (M00844)
- dTDP-L-Rha biosynthesis, Glc-1P => dTDP-L-Rha (M00793)
- Lipoic acid biosynthesis, plants and bacteria, octanoyl-ACP => dihydrolipoyl-E2/H (M00881)
- Proline degradation, proline => glutamate (M00970)
- UDP-GlcNAc biosynthesis, prokaryotes, Fru-6P => UDP-GlcNAc (M00909)
- UDP-MurNAc biosynthesis, Fru-6P => UDP-MurNAc (M00995)
- PreQ1 biosynthesis, GTP => 7-Aminomethyl-7-deazaguanine (M00988)
- Ornithine-ammonia cycle (M00978)
- GDP-D-Rha biosynthesis, GDP-Man => GDP-D-Rha (M01018)
